Purine metabolism - Saccharolobus solfataricus SARC-C
KEGG pathway ssof00230
Organism: Saccharolobus solfataricus SARC-C (Prokaryotes > Archaea > Thermoproteota > Saccharolobus)
The steps and any description are KEGG's general ones. This genome's genes are matched to them by orthology.
Class: Metabolism > Nucleotide metabolism

## Adenine ribonucleotide biosynthesis, IMP => ADP,ATP (module M00049, complete in this genome)
1. IMP => N6-(1,2-Dicarboxyethyl)-AMP. GTP + IMP + L-Aspartate <=> GDP + Orthophosphate + N6-(1,2-Dicarboxyethyl)-AMP (R01135, EC 6.3.4.4). Catalysed by adenylosuccinate synthase: SULC_1259.
2. N6-(1,2-Dicarboxyethyl)-AMP => AMP. N6-(1,2-Dicarboxyethyl)-AMP <=> Fumarate + AMP (R01083, EC 4.3.2.2). Catalysed by adenylosuccinate lyase: SULC_1256.
3. AMP <=> ADP. ATP + AMP <=> 2 ADP (R00127, EC 2.7.4.3). Catalysed by adenylate kinase: SULC_1779; adenylate kinase: SULC_1483.
4. ADP <=> ATP. ATP + NDP <=> ADP + Nucleoside triphosphate (R00331, EC 2.7.4.6). Catalysed by nucleoside-diphosphate kinase: SULC_1246.

## Deoxyribonucleotide biosynthesis, ADP/GDP/CDP/UDP => dATP/dGTP/dCTP/dUTP (module M00053, complete in this genome)
1. ADP => dADP. dADP + Thioredoxin disulfide + H2O <=> Thioredoxin + ADP (R02017, EC 1.17.4.1). Catalysed by ribonucleoside-diphosphate reductase alpha chain: SULC_1940; ribonucleoside-diphosphate reductase beta chain: SULC_0301.
2. dADP <=> dATP. ATP + dADP <=> ADP + dATP (R01137, EC 2.7.4.6). Catalysed by nucleoside-diphosphate kinase: SULC_1246.
3. New starting compound: GDP => dGDP. dGDP + Thioredoxin disulfide + H2O <=> GDP + Thioredoxin (R02019, EC 1.17.4.1). Catalysed by ribonucleoside-diphosphate reductase alpha chain: SULC_1940; ribonucleoside-diphosphate reductase beta chain: SULC_0301.
4. dGDP <=> dGTP. ATP + dGDP <=> ADP + dGTP (R01857, EC 2.7.4.6). Catalysed by nucleoside-diphosphate kinase: SULC_1246.
5. New starting compound: CDP => dCDP. dCDP + Thioredoxin disulfide + H2O <=> Thioredoxin + CDP (R02024, EC 1.17.4.1). Catalysed by ribonucleoside-diphosphate reductase alpha chain: SULC_1940; ribonucleoside-diphosphate reductase beta chain: SULC_0301.
6. dCDP => dCTP. ATP + dCDP <=> ADP + dCTP (R02326, EC 2.7.4.6). Catalysed by nucleoside-diphosphate kinase: SULC_1246.
7. New starting compound: UDP => dUDP. dUDP + Thioredoxin disulfide + H2O <=> Thioredoxin + UDP (R02018, EC 1.17.4.1). Catalysed by ribonucleoside-diphosphate reductase alpha chain: SULC_1940; ribonucleoside-diphosphate reductase beta chain: SULC_0301.
8. dUDP => dUTP. ATP + dUDP <=> ADP + dUTP (R02331, EC 2.7.4.6). Catalysed by nucleoside-diphosphate kinase: SULC_1246.

## De novo purine biosynthesis, PRPP + glutamine => IMP (module M00048, partly present)
1. 5-Phospho-alpha-D-ribose 1-diphosphate + L-Glutamine => 5-Phosphoribosylamine. 5-Phosphoribosylamine + Diphosphate + L-Glutamate <=> L-Glutamine + 5-Phospho-alpha-D-ribose 1-diphosphate + H2O (R01072, EC 2.4.2.14). Catalysed by amidophosphoribosyltransferase: purF (SULC_1721), SULC_1722.
2. 5-Phosphoribosylamine => 5'-Phosphoribosylglycinamide. ATP + 5-Phosphoribosylamine + Glycine <=> ADP + Orthophosphate + 5'-Phosphoribosylglycinamide (R04144, EC 6.3.4.13). Catalysed by phosphoribosylamine---glycine ligase: SULC_1723.
3. 5'-Phosphoribosylglycinamide => 5'-Phosphoribosyl-N-formylglycinamide. Formate + ATP + 5'-Phosphoribosylglycinamide <=> ADP + Orthophosphate + 5'-Phosphoribosyl-N-formylglycinamide (R06974, EC 6.3.1.21). Catalysed by phosphoribosylglycinamide formyltransferase 2: SULC_1044.
4. 5'-Phosphoribosyl-N-formylglycinamide => 2-(Formamido)-N1-(5'-phosphoribosyl)acetamidine. ATP + 5'-Phosphoribosyl-N-formylglycinamide + L-Glutamine + H2O <=> ADP + Orthophosphate + 2-(Formamido)-N1-(5'-phosphoribosyl)acetamidine + L-Glutamate (R04463, EC 6.3.5.3). Catalysed by phosphoribosylformylglycinamidine synthase subunit PurS: purS (SULC_1718); phosphoribosylformylglycinamidine synthase subunit PurQ / glutaminase: purQ (SULC_1719); phosphoribosylformylglycinamidine synthase subunit PurL: purL (SULC_1720).
5. 2-(Formamido)-N1-(5'-phosphoribosyl)acetamidine => Aminoimidazole ribotide. ATP + 2-(Formamido)-N1-(5'-phosphoribosyl)acetamidine <=> ADP + Orthophosphate + Aminoimidazole ribotide (R04208, EC 6.3.3.1). Catalysed by phosphoribosylformylglycinamidine cyclo-ligase: SULC_1724.
6. Aminoimidazole ribotide => 5-Carboxyamino-1-(5-phospho-D-ribosyl)imidazole. ATP + Aminoimidazole ribotide + HCO3- <=> ADP + Orthophosphate + 5-Carboxyamino-1-(5-phospho-D-ribosyl)imidazole (R07404, EC 6.3.4.18). Catalysed by 5-(carboxyamino)imidazole ribonucleotide synthase: purK (SULC_2071).
7. 5-Carboxyamino-1-(5-phospho-D-ribosyl)imidazole <=> 1-(5-Phospho-D-ribosyl)-5-amino-4-imidazolecarboxylate (R07405, EC 5.4.99.18). Catalysed by 5-(carboxyamino)imidazole ribonucleotide mutase: purE (SULC_2070).
8. 1-(5-Phospho-D-ribosyl)-5-amino-4-imidazolecarboxylate <=> 1-(5'-Phosphoribosyl)-5-amino-4-(N-succinocarboxamide)-imidazole. ATP + 1-(5-Phospho-D-ribosyl)-5-amino-4-imidazolecarboxylate + L-Aspartate <=> ADP + Orthophosphate + 1-(5'-Phosphoribosyl)-5-amino-4-(N-succinocarboxamide)-imidazole (R04591, EC 6.3.2.6). Catalysed by phosphoribosylaminoimidazole-succinocarboxamide synthase: SULC_1717.
9. 1-(5'-Phosphoribosyl)-5-amino-4-(N-succinocarboxamide)-imidazole <=> 1-(5'-Phosphoribosyl)-5-amino-4-imidazolecarboxamide. 1-(5'-Phosphoribosyl)-5-amino-4-(N-succinocarboxamide)-imidazole <=> Fumarate + 1-(5'-Phosphoribosyl)-5-amino-4-imidazolecarboxamide (R04559, EC 4.3.2.2). Catalysed by adenylosuccinate lyase: SULC_1256.
10. 1-(5'-Phosphoribosyl)-5-amino-4-imidazolecarboxamide => 1-(5'-Phosphoribosyl)-5-formamido-4-imidazolecarboxamide. Formate + ATP + 1-(5'-Phosphoribosyl)-5-amino-4-imidazolecarboxamide <=> ADP + Orthophosphate + 1-(5'-Phosphoribosyl)-5-formamido-4-imidazolecarboxamide (R06975, EC 6.3.4.23). Catalysed by 5-formaminoimidazole-4-carboxamide-1-(beta)-D-ribofuranosyl 5'-monophosphate synthetase: SULC_1257, SULC_1258.
11. 1-(5'-Phosphoribosyl)-5-formamido-4-imidazolecarboxamide <=> IMP. Reaction R01127. No gene is listed for this step.

## Guanine ribonucleotide biosynthesis, IMP => GDP,GTP (module M00050, partly present)
1. IMP => Xanthosine 5'-phosphate. Reaction R01130. No gene is listed for this step.
2. Xanthosine 5'-phosphate => GMP. ATP + Xanthosine 5'-phosphate + Ammonia <=> AMP + Diphosphate + GMP (R01230, EC 6.3.5.2). Catalysed by GMP synthase (glutamine-hydrolysing): SULC_1000. Alternatively: ATP + Xanthosine 5'-phosphate + L-Glutamine + H2O <=> AMP + Diphosphate + GMP + L-Glutamate (R01231, EC 6.3.5.2). Catalysed by GMP synthase (glutamine-hydrolysing): SULC_1000.
3. GMP <=> GDP. Reaction R00332. No gene is listed for this step.
4. GDP <=> GTP. ATP + GDP <=> ADP + GTP (R00330, EC 2.7.4.6). Catalysed by nucleoside-diphosphate kinase: SULC_1246.

## Further reactions
  D-Ribose 5-phosphate => 5-Phospho-alpha-D-ribose 1-diphosphate. ATP + D-Ribose 5-phosphate <=> AMP + 5-Phospho-alpha-D-ribose 1-diphosphate (R01049, EC 2.7.6.1). Catalysed by ribose-phosphate pyrophosphokinase: SULC_2048.
  dAMP <=> dADP. ATP + dAMP <=> ADP + dADP (R01547, EC 2.7.4.3). Catalysed by adenylate kinase: SULC_1779; adenylate kinase: SULC_1483.
  ADP => P1,P4-Bis(5'-adenosyl)tetraphosphate. ADP + ATP <=> Orthophosphate + P1,P4-Bis(5'-adenosyl)tetraphosphate (R00126, EC 2.7.7.53). Catalysed by ATP adenylyltransferase: SULC_1264.
  ATP => ADP. ATP + H2O <=> ADP + Orthophosphate (R00086, EC 3.6.1.15). Catalysed by nucleoside-triphosphatase: SULC_2909.
  ATP => 3',5'-Cyclic AMP. ATP <=> 3',5'-Cyclic AMP + Diphosphate (R00089, EC 4.6.1.1). Catalysed by adenylate cyclase, class 2: cyaB (SULC_1268).
  dGTP => dGMP. dGTP + H2O <=> dGMP + Diphosphate (R01855, EC 3.6.1.-). Catalysed by XTP/dITP diphosphohydrolase: SULC_1451.
  N6-Succino-2-amino-2'-deoxyadenylate => dZMP. N6-Succino-2-amino-2'-deoxyadenylate <=> dZMP + Fumarate (R12851, EC 4.3.2.2). Catalysed by adenylosuccinate lyase: SULC_1256.
  dZDP => dZTP. dZDP + ATP <=> dZTP + ADP (R12853, EC 2.7.4.6). Catalysed by nucleoside-diphosphate kinase: SULC_1246.
  Guanosine 3'-diphosphate 5'-triphosphate <=> Guanosine 3',5'-bis(diphosphate). Guanosine 3'-diphosphate 5'-triphosphate + H2O <=> Guanosine 3',5'-bis(diphosphate) + Orthophosphate (R03409, EC 3.6.1.11, 3.6.1.40). Catalysed by exopolyphosphatase / guanosine-5'-triphosphate,3'-diphosphate pyrophosphatase: SULC_2192.
  GTP => 3',5'-Cyclic GMP. GTP <=> 3',5'-Cyclic GMP + Diphosphate (R00434, EC 4.6.1.1). Catalysed by adenylate cyclase, class 2: cyaB.
  ITP => IDP. ITP + H2O <=> IDP + Orthophosphate (R00719, EC 3.6.1.73). Catalysed by inosine/xanthosine triphosphatase: SULC_0047.
  IDP <=> ITP. ATP + IDP <=> ADP + ITP (R00722, EC 2.7.4.6). Catalysed by nucleoside-diphosphate kinase: SULC_1246.
  ITP => IMP. ITP + H2O <=> IMP + Diphosphate (R00720, EC 3.6.1.66). Catalysed by XTP/dITP diphosphohydrolase: SULC_1451.
  ADP-ribose => D-Ribose 5-phosphate. ADP-ribose + H2O <=> AMP + D-Ribose 5-phosphate (R01054, EC 3.6.1.13, 3.6.1.-). Catalysed by ADP-ribose diphosphatase: SULC_2905.
  XTP => Xanthosine 5'-phosphate. XTP + H2O <=> Xanthosine 5'-phosphate + Diphosphate (R02720, EC 3.6.1.66). Catalysed by XTP/dITP diphosphohydrolase: SULC_1451.
  dIDP <=> dITP. ATP + dIDP <=> ADP + dITP (R03530, EC 2.7.4.6). Catalysed by nucleoside-diphosphate kinase: SULC_1246.
  dITP => 2'-Deoxyinosine 5'-phosphate. dITP + H2O <=> 2'-Deoxyinosine 5'-phosphate + Diphosphate (R03531, EC 3.6.1.66). Catalysed by XTP/dITP diphosphohydrolase: SULC_1451.
  Sulfate => Adenylyl sulfate. ATP + Sulfate <=> Diphosphate + Adenylyl sulfate (R00529, EC 2.7.7.4). Catalysed by sulfate adenylyltransferase: sat (SULC_0700).
  Adenylyl sulfate => P1,P4-Bis(5'-adenosyl)tetraphosphate. Adenylyl sulfate + ATP <=> Sulfate + P1,P4-Bis(5'-adenosyl)tetraphosphate (R01618, EC 2.7.7.53). Catalysed by ATP adenylyltransferase: SULC_1264.

## Other genes on the map
  SULC_0245: GMP synthase subunit

## Modules complete in this genome
  Adenine ribonucleotide biosynthesis, IMP => ADP,ATP (M00049)
  Deoxyribonucleotide biosynthesis, ADP/GDP/CDP/UDP => dATP/dGTP/dCTP/dUTP (M00053)
  PRPP biosynthesis, ribose-5P => PRPP (M00005)
